Miscellaneous in an organism or community that the file does not name
Subsystem of Lactocaseibacillus rhamnosus GG ATCC53103 (LGG) (RLChang-Lab/iGR413-LGG), a genome-scale metabolic model of an organism or community that the file does not name. It holds 15 reactions and 13 genes.

1. Galactosamine-6-phosphate deaminase
   H2O + D Galactosamine 6 phosphate C6H14NO8P → Ammonium + D-Tagatose 6-phosphate  (cytosol)
   Genes: A0A7S7JFT7

2. Beta-galactosidase, mucin-type O-glycans, extracellular
   H2O + Core 8 → Beta D-Galactose + Tn antigen  (extracellular)
   Genes: A0A809MVM9 or A0A809N4G8

3. D-Fructose 1-phosphate D-glyceraldehyde-3-phosphate-lyase, EC 4.1.2.19
   D-Xylulose 1-phosphate ⇌ Dihydroxyacetone phosphate + Glycolaldehyde  (cytosol)
   Genes: A0A7S7JH44 or C7TCL3

4. Mevalonate kinase atp, EC 2.7.1.36
   ATP + R Mevalonate → ADP + H+ + R 5 Phosphomevalonate  (cytosol)
   Genes: A0A7S7FP80

5. Phosphomevalonate kinase, EC 2.7.4.2
   ATP + R 5 Phosphomevalonate → ADP + R 5 Diphosphomevalonate  (cytosol)
   Genes: A0A7S7JGE1

6. Diphosphomevalonate decarboxylase, EC 4.1.1.33
   ATP + R 5 Diphosphomevalonate → ADP + Phosphate + CO2 + Isopentenyl diphosphate  (cytosol)
   Genes: A0A7S7FP49

7. Geranyltranstransferase, EC 2.5.1.10
   Isopentenyl diphosphate + Geranyl diphosphate → Diphosphate + Farnesyl diphosphate  (cytosol)
   Genes: A0A7S7JHE4

8. Isopentenyl-diphosphate D-isomerase, EC 5.3.3.2
   Isopentenyl diphosphate ⇌ Dimethylallyl diphosphate  (cytosol)
   Genes: A0A7S7FP80

9. Glycolate dehydrogenase (NAD), EC 1.1.1.26, 1.1.1.29, 1.1.1.79
   NADH + Glyoxylate + H+ → NAD+ + Glycolate  (cytosol)
   Genes: A0A809MST9 and A0A809MST9

10. Glycolate Dehydrogenase (NADP), EC 1.1.1.79
   NADPH + Glyoxylate + H+ → NADP+ + Glycolate  (cytosol)
   Genes: A0A809MST9 and A0A809MST9

11. L-Lactaldehyde:NADP+ 1-oxidoreductase, EC 1.1.1.283, 1.2.1.49
   NADPH + H+ + Methylglyoxal → NADP+ + L-Lactaldehyde  (cytosol)
   Genes: C7T963 or A0A809NE61

12. (R)-Mevalonate + CoA + 2 NAD+ <=> (S)-3-Hydroxy-3-methylglutaryl-CoA + 2 NADH + 2 H+, EC 1.1.1.88
   2 NAD+ + CoA + R Mevalonate ⇌ 2 NADH + 2 H+ + Hydroxymethylglutaryl CoA  (cytosol)
   Genes: A0A7S7FQR4

13. (2R,3S)-3-isopropylmalate hydro-lyase (2-isopropylmaleate-forming), EC 4.2.1.33
   alpha-Isopropylmalate; ⇌ 3-Isopropylmalate  (cytosol)

14. (2R,3S)-3-isopropylmalate:NAD+ oxidoreductase, EC 1.1.1.85
   NAD+ + 3-Isopropylmalate → NADH + CO2 + 2 H+ + 4-Methyl-2-oxopentanoate  (cytosol)

15. UDP-alpha-D-galactose + 1,2-Diacyl-3-alpha-D-glucosyl-sn-glycerol => UDP + Galactosylglucosyldiacylglycerol, EC 2.4.1.-
   UDPgalactose + 1,2-Diacyl-3-alpha-D-glucosyl-sn-glycerol → UDP + H+ + Galactosylglucosyldiacylglycerol  (cytosol)